Purine synthesis in Blautia producta DSM 2950
Subsystem of AGORA 1.03 Blautia producta DSM 2950, a genome-scale metabolic model of Blautia producta DSM 2950. It holds 11 reactions and 11 genes.

1. adenylsuccinate lyase (ADSL1r), EC 4.3.2.2
   N6-(1,2-Dicarboxyethyl)-AMP <=> AMP + Fumarate  (cytosol)
   Genes: g.29565.CDS.2087

2. adenylosuccinate lyase (ADSL2r), EC 4.3.2.2
   (S)-2-[5-Amino-1-(5-phospho-D-ribosyl)imidazole-4-carboxamido]succinate <=> 5-Amino-1-(5-Phospho-D-ribosyl)imidazole-4-carboxamide + Fumarate  (cytosol)
   Genes: g.29565.CDS.2087

3. Phosphoribosylaminoimidazolecarboxamide Formyltransferase (AICART), EC 2.1.2.3
   10-Formyltetrahydrofolate + 5-Amino-1-(5-Phospho-D-ribosyl)imidazole-4-carboxamide <=> 5-Formamido-1-(5-phospho-D-ribosyl)imidazole-4-carboxamide + 5,6,7,8-Tetrahydrofolate  (cytosol)
   Genes: g.29565.CDS.5700 and g.29565.CDS.5700

4. IMP Cyclohydrolase (IMPC), EC 2.1.2.3, 3.5.4.10
   H2O + IMP <=> 5-Formamido-1-(5-phospho-D-ribosyl)imidazole-4-carboxamide  (cytosol)
   Genes: g.29565.CDS.5700 and g.29565.CDS.5700

5. Glutamine Phosphoribosyldiphosphate Amidotransferase (GLUPRT), EC 2.4.2.14
   L-glutamine + H2O + 5-Phospho-alpha-D-ribose 1-diphosphate => L-glutamate(1-) + Diphosphate + 5-Phospho-beta-D-ribosylamine  (cytosol)
   Genes: g.29565.CDS.1910 or g.29565.CDS.5334

6. phosphoribosylglycinamide synthetase (PRAGS)
   ATP + Glycine + 5-Phospho-beta-D-ribosylamine => ADP + N1-(5-Phospho-D-ribosyl)glycinamide + H+ + phosphate  (cytosol)
   Genes: g.29565.CDS.36

7. phosphoribosylglycinamide formyltransferase, irreversible (GARFTi)
   10-Formyltetrahydrofolate + N1-(5-Phospho-D-ribosyl)glycinamide => N2-Formyl-N1-(5-phospho-D-ribosyl)glycinamide + H+ + 5,6,7,8-Tetrahydrofolate  (cytosol)
   Genes: g.29565.CDS.938

8. Phosphoribosylformylglycinamidine Synthase (PRFGS), EC 6.3.5.3
   ATP + N2-Formyl-N1-(5-phospho-D-ribosyl)glycinamide + L-glutamine + H2O => ADP + 2-(Formamido)-N1-(5-phospho-D-ribosyl)acetamidine + L-glutamate(1-) + H+ + phosphate  (cytosol)
   Genes: unknown gene and g.29565.CDS.5318 and g.29565.CDS.5318

9. phosphoribosylaminoimidazole synthase (PRAIS), EC 6.3.3.1
   ATP + 2-(Formamido)-N1-(5-phospho-D-ribosyl)acetamidine => ADP + 5-amino-1-(5-phospho-D-ribosyl)imidazole + 2 H+ + phosphate  (cytosol)
   Genes: g.29565.CDS.1869 or g.29565.CDS.692

10. Phosphoribosylaminoimidazole carboxylase (AIRC4)
   5-amino-1-(5-phospho-D-ribosyl)imidazole + ATP + Bicarbonate => 5-amino-1-(5-phospho-D-ribosyl)imidazole-4-carboxylate + ADP + H+ + phosphate  (cytosol)
   Genes: g.29565.CDS.658 and unknown gene

11. phosphoribosylaminoimidazolesuccinocarboxamide synthase (PRASCSi), EC 6.3.2.6
   5-amino-1-(5-phospho-D-ribosyl)imidazole-4-carboxylate + L-aspartate(1-) + ATP => (S)-2-[5-Amino-1-(5-phospho-D-ribosyl)imidazole-4-carboxamido]succinate + ADP + H+ + phosphate  (cytosol)
   Genes: g.29565.CDS.2927

Genes: g.29565.CDS.2087, g.29565.CDS.5700, g.29565.CDS.658, g.29565.CDS.938, g.29565.CDS.1910, g.29565.CDS.5334, g.29565.CDS.36, g.29565.CDS.1869, g.29565.CDS.692, g.29565.CDS.2927, g.29565.CDS.5318